One subsystem of ST32111_grampos_2022gapclosed (jeremymchacon/comets_protocols), a genome-scale metabolic model of an organism or community that the file does not name: 3 reactions and 6 genes.
The model file names no subsystems; reactions are grouped by the subsystem or pathway that their identifiers have in BiGG, VMH, KEGG or MetaCyc, so a group may be only a fragment of its pathway.

1. Alcohol dehydrogenase  glycerol  NADP, EC 1.1.1.72
   D-Glyceraldehyde + H+ + NADPH -> Glycerol + NADP+  (cytosol)
   Genes: G_ST2785553097 or ST2785553622

2. Dihydroxyacetone kinase, EC 2.7.1.29
   ATP + Dihydroxyacetone -> ADP + Dihydroxyacetone phosphate + H+  (cytosol)
   Genes: ST2785558565

3. D-Glyceraldehyde dehydrogenase, EC 1.2.1.3
   D-Glyceraldehyde + H2O + NAD+ -> (R)-Glycerate + 2 H+ + NADH  (cytosol)
   Genes: G_ST2785555469 or ST2785555995 or ST2785558861

Genes: G_ST2785553097, ST2785553622, ST2785558565, G_ST2785555469, ST2785555995, ST2785558861

Subsystem: Glycerolipid metabolism